Path2Models BMID000000140885: Pentose phosphate pathway
Organism: Vibrio cholerae serotype O1 (strain ATCC 39315 / El Tor Inaba N16961)
23 reactions and 22 genes.
The model assigns no subsystems; reactions are grouped by the KEGG pathway of their KEGG reaction, so a group may be only a fragment of its pathway. Arrows are two-way because the pipeline did not curate directions.

1. D-fructose-1,6-bisphosphate D-glyceraldehyde-3-phosphate-lyase (glycerone-phosphate-forming) (MNXR2184_i), EC 4.1.2.13
   D-fructofuranose 1,6-bisphosphate(4-) ⇌ D-glyceraldehyde 3-phosphate + glycerone phosphate  (intracellular)
   Genes: VC0478

2. 2-dehydro-3-deoxy-D-gluconate-6-phosphate D-glyceraldehyde-3-phosphate-lyase (MNXR1488_i), EC 4.1.2.-, 4.1.2.14
   pyruvate + D-glyceraldehyde 3-phosphate ⇌ 2-dehydro-3-deoxy-6-phosphonato-D-gluconate(3-)  (intracellular)
   Genes: VC0285

3. 6-Phospho-D-gluconate hydro-lyase(2-dehydro-3-deoxy-6-phospho-D-gluconate-forming) (MNXR1874_i), EC 4.2.1.12
   H2O + 2-dehydro-3-deoxy-6-phosphonato-D-gluconate(3-) ⇌ 6-phosphonatooxy-D-gluconate  (intracellular)
   Genes: VC0288

4. 6-phospho-D-gluconate:NADP+ 2-oxidoreductase (decarboxylating) (MNXR2793_i), EC 1.1.1.-, 1.1.1.44
   CO(2) + D-ribulose 5-phosphate(2-) + NADPH ⇌ 6-phosphonatooxy-D-gluconate + NADP(+)  (intracellular)
   Genes: VCA0898

5. 6-Phospho-D-glucono-1,5-lactone lactonohydrolase (MNXR4190_i), EC 3.1.1.31
   H2O + 6-O-phosphono-D-glucono-1,5-lactone ⇌ H(+) + 6-phosphonatooxy-D-gluconate  (intracellular)
   Genes: VCA0897

6. ATP:D-Gluconate 6-phosphotransferase (MNXR2794_i), EC 2.7.1.12
   H(+) + 6-phosphonatooxy-D-gluconate + ADP ⇌ ATP + D-gluconate  (intracellular)
   Genes: VC0287

7. D-glucose-6-phosphate:NADP+ 1-oxidoreductase (MNXR2456_i), EC 1.1.1.49
   H(+) + 6-O-phosphono-D-glucono-1,5-lactone + NADPH ⇌ NADP(+) + beta-D-glucose 6-phosphate(2-)  (intracellular)
   Genes: VCA0896

8. alpha-D-Glucose 6-phosphate ketol-isomerase (MNXR6501_i), EC 5.1.3.15, 5.3.1.9
   alpha-D-glucose 6-phosphate(2-) ⇌ beta-D-glucose 6-phosphate(2-)  (intracellular)
   Genes: VC0374 or VC2001

9. 2-deoxy-D-ribose-5-phosphate acetaldehyde-lyase (D-glyceraldehyde-3-phosphate-forming) (MNXR1794_i), EC 4.1.2.4
   D-glyceraldehyde 3-phosphate + acetaldehyde ⇌ 2-deoxy-D-ribofuranose 5-phosphate(2-)  (intracellular)
   Genes: VC2350

10. R02750 (MNXR34453_i), EC 2.7.1.15
   H(+) + 2-deoxy-D-ribofuranose 5-phosphate(2-) + ADP ⇌ ATP + Deoxyribose  (intracellular)
   Genes: VCA0131

11. 2-deoxy-D-ribose 1-phosphate 1,5-phosphomutase (MNXR4396_i), EC 5.4.2.7
   2-deoxy-alpha-D-ribose 1-phosphate(2-) ⇌ 2-deoxy-D-ribofuranose 5-phosphate(2-)  (intracellular)
   Genes: VC2348

12. Sedoheptulose-7-phosphate:D-glyceraldehyde-3-phosphate glycolaldehyde transferase (MNXR56324_i), EC 2.2.1.1
   sedoheptulose 7-phosphate(2-) + D-glyceraldehyde 3-phosphate ⇌ D-xylulose 5-phosphate(2-) + D-ribose 5-phosphate  (intracellular)
   Genes: VC0473 or VCA0624

13. ATP:D-ribose-5-phosphate diphosphotransferase (MNXR55861_i), EC 2.7.6.1
   H(+) + AMP + 5-phosphoribosyl diphosphate ⇌ ATP + D-ribose 5-phosphate  (intracellular)
   Genes: VC2183

14. D-Ribose 1,5-phosphomutase (MNXR55844_i), EC 5.4.2.2, 5.4.2.7
   alpha-D-ribose 1-phosphate(2-) ⇌ D-ribose 5-phosphate  (intracellular)
   Genes: VC2348 or VC2095

15. ATP:D-ribose 5-phosphotransferase (MNXR57089_i), EC 2.7.1.15
   H(+) + ADP + D-ribose 5-phosphate ⇌ ATP + beta-D-ribose  (intracellular)
   Genes: VCA0131

16. D-ribose-5-phosphate aldose-ketose-isomerase (MNXR55894_i), EC 5.3.1.20, 5.3.1.6
   D-ribulose 5-phosphate(2-) ⇌ D-ribose 5-phosphate  (intracellular)
   Genes: VC2480

17. D-Ribulose-5-phosphate 3-epimerase (MNXR4653_i), EC 5.1.3.1
   D-xylulose 5-phosphate(2-) ⇌ D-ribulose 5-phosphate(2-)  (intracellular)
   Genes: VC2625

18. D-Fructose 6-phosphate:D-glyceraldehyde-3-phosphate glycolaldehyde transferase (MNXR35646_i), EC 2.2.1.1
   D-xylulose 5-phosphate(2-) + D-erythrose 4-phosphate(2-) ⇌ D-glyceraldehyde 3-phosphate + beta-D-fructofuranose 6-phosphate(2-)  (intracellular)
   Genes: VC0473 or VCA0624

19. sedoheptulose-7-phosphate:D-glyceraldehyde-3-phosphate glyceronetransferase (MNXR35645_i), EC 2.2.1.2
   D-erythrose 4-phosphate(2-) + beta-D-fructofuranose 6-phosphate(2-) ⇌ sedoheptulose 7-phosphate(2-) + D-glyceraldehyde 3-phosphate  (intracellular)
   Genes: VCA0623

20. ATP:D-fructose-6-phosphate 1-phosphotransferase (MNXR39694_i), EC 2.7.1.11
   H(+) + D-fructofuranose 1,6-bisphosphate(4-) + ADP ⇌ ATP + beta-D-fructofuranose 6-phosphate(2-)  (intracellular)
   Genes: VC2689 or VC2544 or VC2688

21. D-Fructose-1,6-bisphosphate 1-phosphohydrolase (MNXR39683_i), EC 3.1.3.11
   H2O + D-fructofuranose 1,6-bisphosphate(4-) ⇌ beta-D-fructofuranose 6-phosphate(2-) + phosphate  (intracellular)
   Genes: VC2544 or VC2688 or VC2689

22. alpha-D-Glucose 6-phosphate ketol-isomerase (MNXR35757_i), EC 5.3.1.9
   beta-D-fructofuranose 6-phosphate(2-) ⇌ alpha-D-glucose 6-phosphate(2-)  (intracellular)
   Genes: VC0374

23. ADP:D-fructose-6-phosphate 1-phosphotransferase (MNXR39702_i), EC 2.7.1.146
   H(+) + AMP + D-fructofuranose 1,6-bisphosphate(4-) ⇌ ADP + beta-D-fructofuranose 6-phosphate(2-)  (intracellular)
   Genes: VC2544 or VC2688 or VC2689